Central Metabolism in an organism or community that the file does not name
Subsystem of SRR9220047.asm1 (Gibbons-Lab/2021_microbiome_course_data), a genome-scale metabolic model of an organism or community that the file does not name. It holds 5 reactions and 3 genes.
The model file names no subsystems; reactions are grouped by the subsystem or pathway that their identifiers have in BiGG, VMH, KEGG or MetaCyc, so a group may be only a fragment of its pathway.

1. 1,3-propanediol dehydrogenase (13PPDH), EC 1.1.1.202
   3-Hydroxypropanal + H+ + NADH <-> 1,3-Propanediol + NAD+  (cytosol)
   Genes: k141_55_11

2. Fumarate reductase / succinate dehydrogenase (irreversible) (periplasmic, membrane potential dissipating) (FRD2rpp)
   2 H+ [periplasm] + Menaquinone 8 [cytosol] + Succinate [cytosol] -> Fumarate [cytosol] + 2 H+ [cytosol] + Menaquinol 8 [cytosol]
   Genes: k141_168_39

3. Glycerol-3-phosphate dehydrogenase (FAD) (G3PD), EC 1.1.5.3, 1.1.99.5
   FAD + Glycerol 3-phosphate <-> Dihydroxyacetone phosphate + FADH2  (cytosol)
   Genes: k141_176_5

4. Isobutyryl-CoA mutase (IBTMr), EC 5.4.99.13
   Butanoyl-CoA <-> Isobutyryl-CoA  (cytosol)

5. Inositol 2-dehydrogenase (INS2D), EC 1.1.1.18
   Myo-Inositol + NAD+ -> 2-Inosose + H+ + NADH  (cytosol)

Genes: k141_55_11, k141_168_39, k141_176_5